SRR9221975.asm1 (Gibbons-Lab/2021_microbiome_course_data): Purine and Pyrimidine Biosynthesis
Organism: an organism or community that the file does not name
29 reactions and 28 genes.
The model file names no subsystems; reactions are grouped by the subsystem or pathway that their identifiers have in BiGG, VMH, KEGG or MetaCyc, so a group may be only a fragment of its pathway.

1. Adenylosuccinate synthase (ADSS), EC 6.3.4.4
   L-Aspartate + GTP + IMP → N6-(1,2-Dicarboxyethyl)-AMP + GDP + 2 H+ + Phosphate  (cytosol)
   Genes: k79_53_5

2. Adenylsuccinate lyase (ADSL1r), EC 4.3.2.2
   N6-(1,2-Dicarboxyethyl)-AMP ⇌ AMP + Fumarate  (cytosol)
   Genes: k79_53_10

3. Adenylosuccinate lyase (ADSL2r), EC 4.3.2.2
   (S)-2-[5-Amino-1-(5-phospho-D-ribosyl)imidazole-4-carboxamido]succinate ⇌ 5-Amino-1-(5-Phospho-D-ribosyl)imidazole-4-carboxamide + Fumarate  (cytosol)
   Genes: k79_53_10

4. Phosphoribosylaminoimidazolecarboxamide formyltransferase (AICART), EC 2.1.2.3
   10-Formyltetrahydrofolate + 5-Amino-1-(5-Phospho-D-ribosyl)imidazole-4-carboxamide ⇌ 5-Formamido-1-(5-phospho-D-ribosyl)imidazole-4-carboxamide + 5,6,7,8-Tetrahydrofolate  (cytosol)
   Genes: k79_52_87

5. IMP cyclohydrolase (IMPC), EC 2.1.2.3, 3.5.4.10
   H2O + IMP ⇌ 5-Formamido-1-(5-phospho-D-ribosyl)imidazole-4-carboxamide  (cytosol)
   Genes: k79_52_87

6. Phosphoribosylglycinamide formyltransferase (GARFT), EC 2.1.2.2
   10-Formyltetrahydrofolate + N1-(5-Phospho-D-ribosyl)glycinamide ⇌ N2-Formyl-N1-(5-phospho-D-ribosyl)glycinamide + H+ + 5,6,7,8-Tetrahydrofolate  (cytosol)
   Genes: k79_52_85 or k79_52_86 or k79_52_88

7. Phosphoribosylformylglycinamidine synthase (PRFGS), EC 6.3.5.3
   ATP + N2-Formyl-N1-(5-phospho-D-ribosyl)glycinamide + L-Glutamine + H2O → ADP + 2-(Formamido)-N1-(5-phospho-D-ribosyl)acetamidine + L-Glutamate + 2 H+ + Phosphate  (cytosol)
   Genes: k79_52_82

8. Phosphoribosylaminoimidazole synthase (PRAIS), EC 6.3.3.1
   ATP + 2-(Formamido)-N1-(5-phospho-D-ribosyl)acetamidine → ADP + 5-amino-1-(5-phospho-D-ribosyl)imidazole + H+ + Phosphate  (cytosol)
   Genes: k79_52_85 or k79_52_88

9. Phosphoribosylaminoimidazole carboxylase (AIRC2), EC 6.3.4.18
   5-amino-1-(5-phospho-D-ribosyl)imidazole + ATP + Bicarbonate → 5-phosphoribosyl-5-carboxyaminoimidazole + ADP + H+ + Phosphate  (cytosol)
   Genes: k79_52_80 or k79_52_81

10. Phosphoribosylaminoimidazole carboxylase (mutase rxn) (AIRC3), EC 5.4.99.18
   5-amino-1-(5-phospho-D-ribosyl)imidazole-4-carboxylate ⇌ 5-phosphoribosyl-5-carboxyaminoimidazole  (cytosol)
   Genes: k79_52_80

11. Fumarate dependent DHORD (DHORDfum), EC 1.3.98.1
   (S)-Dihydroorotate + Fumarate → Orotate + Succinate  (cytosol)
   Genes: k79_99_35

12. Orotate phosphoribosyltransferase (ORPT), EC 2.4.2.10
   Orotidine 5'-phosphate + Diphosphate ⇌ Orotate + 5-Phospho-alpha-D-ribose 1-diphosphate  (cytosol)
   Genes: k79_99_28

13. Glutamine phosphoribosyldiphosphate amidotransferase (GLUPRT), EC 2.4.2.14
   L-Glutamine + H2O + 5-Phospho-alpha-D-ribose 1-diphosphate → L-Glutamate + Diphosphate + 5-Phospho-beta-D-ribosylamine  (cytosol)
   Genes: k79_52_84

14. Phosphoribosylglycinamide synthase (PRAGSr), EC 6.3.4.13
   ATP + Glycine + 5-Phospho-beta-D-ribosylamine ⇌ ADP + N1-(5-Phospho-D-ribosyl)glycinamide + H+ + Phosphate  (cytosol)
   Genes: k79_52_85 or k79_52_88

15. GAR transformylase-T (GART), EC 2.1.2.-
   ATP + Formate + N1-(5-Phospho-D-ribosyl)glycinamide → ADP + N2-Formyl-N1-(5-phospho-D-ribosyl)glycinamide + H+ + Phosphate  (cytosol)
   Genes: k79_52_81 or k79_52_86

16. Aspartate carbamoyltransferase (ASPCT), EC 2.1.3.2
   L-Aspartate + Carbamoyl phosphate → N-Carbamoyl-L-aspartate + H+ + Phosphate  (cytosol)
   Genes: k79_99_37 or k79_99_40 or (k79_99_39 and k79_99_40)

17. Dihydroorotase (DHORTS), EC 3.5.2.3
   (S)-Dihydroorotate + H2O ⇌ N-Carbamoyl-L-aspartate + H+  (cytosol)
   Genes: k79_99_39 or k79_99_40

18. CTP synthase (glutamine) (CTPS2), EC 6.3.4.2
   ATP + L-Glutamine + H2O + UTP → ADP + CTP + L-Glutamate + 2 H+ + Phosphate  (cytosol)
   Genes: k79_53_1

19. Dihydoorotic acid dehydrogenase (quinone8) (DHORD2)
   (S)-Dihydroorotate + Ubiquinone-8 → Orotate + Ubiquinol-8  (cytosol)
   Genes: k79_99_35 or k79_99_36 or (k79_99_35 and k79_99_36)

20. Dihydroorotic acid (menaquinone-8) (DHORD5)
   (S)-Dihydroorotate + Menaquinone 8 → Menaquinol 8 + Orotate  (cytosol)
   Genes: k79_99_35 or (k79_99_35 and k79_99_36)

21. Dihydoorotic acid dehydrogenase  irreversible (DHORDi), EC 1.3.99.11
   (S)-Dihydroorotate + O2 → Hydrogen peroxide + Orotate  (cytosol)
   Genes: k79_99_35 and k79_99_36

22. IMP dehydrogenase (IMPD), EC 1.1.1.205
   H2O + IMP + NAD+ → H+ + NADH + Xanthosine 5'-phosphate  (cytosol)
   Genes: k79_52_78

23. GMP synthase (GMPS), EC 6.3.5.2
   ATP + Ammonium + Xanthosine 5'-phosphate → AMP + GMP + 2 H+ + Diphosphate  (cytosol)
   Genes: k79_115_9

24. Guanylate kinase  GMPdATP (GK2), EC 2.7.4.8
   DATP + GMP ⇌ DADP + GDP  (cytosol)
   Genes: k79_92_109

25. GMP synthase (GMPS2), EC 6.3.5.2
   ATP + L-Glutamine + H2O + Xanthosine 5'-phosphate → AMP + L-Glutamate + GMP + 2 H+ + Diphosphate  (cytosol)
   Genes: k79_115_9

26. Orotidine-5'-phosphate decarboxylase (OMPDC), EC 4.1.1.23
   H+ + Orotidine 5'-phosphate → CO2 + UMP  (cytosol)
   Genes: k79_99_28 or k79_99_29

27. Phosphoribosylaminoimidazolesuccinocarboxamide synthase (PRASCSi), EC 6.3.2.6
   5-amino-1-(5-phospho-D-ribosyl)imidazole-4-carboxylate + L-Aspartate + ATP → (S)-2-[5-Amino-1-(5-phospho-D-ribosyl)imidazole-4-carboxamido]succinate + ADP + H+ + Phosphate  (cytosol)
   Genes: k79_52_83

28. Pseudouridine kinase (PSURIK)
   ATP + Pseudouridine → ADP + H+ + Pseudouridine 5 phosphate  (cytosol)
   Genes: k79_155_61

29. YUMP synthetase (YUMPS)
   Alpha-D-Ribose 5-phosphate + Uracil ⇌ H2O + Pseudouridine 5 phosphate  (cytosol)
   Genes: k79_126_43 or (k79_126_43 and k79_64_7) or (k79_135_16 and k79_5_66 and k79_92_132)

Genes: k79_53_10, k79_53_5, k79_52_87, k79_52_80, k79_52_81, k79_99_37, k79_99_40, k79_99_39, k79_53_1, k79_99_35, k79_99_36, k79_52_85, k79_52_86, k79_52_88, k79_92_109, k79_52_84, k79_115_9, k79_52_78, k79_99_28, k79_99_29, k79_52_83, k79_52_82, k79_155_61, k79_126_43, k79_64_7, k79_135_16, k79_5_66, k79_92_132